seed:Pyridoxin (Vitamin B6) Biosynthesis/Erythrose4P and Deoxyxylulose5P to Pyridoxal5P in Pseudomonas putida KT2440
Subsystem of Pseudomonas putida KT2440 (brsynth/rptools), a genome-scale metabolic model of Pseudomonas putida KT2440. It holds 6 reactions and 6 genes.

1. R1D0E6BA2, EC 2.2.1.7
   H(+) + pyruvate + D-glyceraldehyde 3-phosphate => CO2 + 1-deoxy-D-xylulose 5-phosphate  (cytoplasm)
   Genes: DXS_PSEPK

2. R40B2620, EC 3.1.3.74
   H2O + pyridoxine 5'-phosphate(2-) => pyridoxine + phosphate  (cytoplasm)
   Genes: PDXY_PSEPK

3. R9A4262A, EC 1.4.3.5
   O2 + pyridoxine 5'-phosphate(2-) => pyridoxal 5'-phosphate + H2O2  (cytoplasm)
   Genes: PDXH_PSEPK

4. RE9474F1A, EC 1.2.1.72
   2 H(+) + NADH + 4-phospho-D-erythronate <=> H2O + D-erythrose 4-phosphate + NAD(+)  (cytoplasm)
   Genes: Q88D63_PSEPK

5. RCB88A99D, EC 1.1.1.290
   4-phospho-D-erythronate + NAD(+) <=> H(+) + NADH + (R)-3-hydroxy-2-oxo-4-phosphonooxybutanoate  (cytoplasm)
   Genes: PDXB_PSEPK

6. RB62274B5, EC 2.6.1.52
   (R)-3-hydroxy-2-oxo-4-phosphonooxybutanoate + L-glutamate <=> 2-oxoglutarate + 4-(phosphonooxy)-L-threonine  (cytoplasm)
   Genes: SERC_PSEPK